iCW773_exchangefunction_psilocybin (27410/group-assignment-2021-Group-13-Psilocybin-production-in-Corynebacterium-glutamicum): Reactions with no subsystem
Organism: Corynebacterium glutamicum ATCC 13032
71 reactions and 47 genes.

- O-AcetyL L homoserine + L_Cysteine → Acetate + L_Cystathionine + H+ in the cytosol. ACHMSC, no gene assigned.
- H2O + NAD+ + Phenylacetaldehyde → 2 H+ + NADH + Phenylacetic acid in the cytosol. aldehyde dehydrogenase (phenylacetaldehyde, NAD), encoded by cg3096. Closed in the default model.
- L_Homoserine + SuccinyL_CoA → CoA + O-Succinyl-L-homoserine in the cytosol. HSST_2, no gene assigned.
- Maltose → Trehalose in the cytosol. maltose alpha_D_glucosyltransferase, encoded by cg2529. Closed in the default model.
- ATP + tmcm + Trehalose → ADP + tdcm in the cytosol. TDCM_FREE, no gene assigned.
- 3.5911 freemyco + 0.044346 tdcm + 0.071339 tmcm → mycoli in the cytosol. MYCOLICACID_Ass, no gene assigned.
- 0.098705 arabino + 47.7 ATP + 0.01039 DNA + 47.7 H2O + 0.062224 ions + 0.10598 mycoli + 0.098705 peptid + 0.029092 phosph + 0.54028 protein + 0.05195 RNA c + 0.002679 soluble_pool → 47.7 ADP + Biomass: total + 47.7 H+ + 47.7 Phosphate in the cytosol. cgl biomass objective function (ATCC13032), no gene assigned.
- ATP + freemyco + Trehalose → ADP + tmcm in the cytosol. TMCM_FREE, no gene assigned.
- Phosphoenolpyruvate + Trehalose → Pyruvate + alpha,alpha'-Trehalose 6-phosphate in the cytosol. trehalose via PEP:Pyr, encoded by cg3182 or cg3186 or cg2117.
- ATP + Bicarbonate + Pyruvate → ADP + H+ + Oxaloacetate + Phosphate in the cytosol. pyruvate carboxylase, encoded by cg0791.
- H2O + Oxaloacetate + PropanoyL_CoA → CoA + hcat in the cytosol. 2_Methylcitrate synthase, encoded by cg0762. Closed in the default model.
- Oxaloacetate + Propionate (n-C3:0) → Pyruvate + Succinate in the cytosol. PPASUCC, no gene assigned. Closed in the default model.
- H+ + NADH + Pyruvate → L_Lactate + NAD+ in the cytosol. L_lactate dehydrogenase, encoded by cg3219.
- H2O + alpha,alpha'-Trehalose 6-phosphate → D_Glucose 6-phosphate + D_Glucose in the cytosol. trehalose-6-phosphate hydrolase, no gene assigned.
- D_Glucose 6-phosphate → 1D_myo-Inositol 1-phosphate in the cytosol. inositoL_3-phosphate synthase, encoded by cg3323. Closed in the default model.
- 0.89721 D AlanyL D alanine + 2.2426 ATP + 0.48358 D_Glucose + 0.48358 Glycine + 2.2426 H2O + 0.48358 UDP-N-acetyL D glucosamine + 0.48358 UDP-N-acetylmuramate + 0.48358 UDP-N-acetylmuramoyL L alanyL D gamma-glutamyL meso-2,6 Diaminopimelate → 2.2426 ADP + 0.49233 L_Alanine + 2.2426 H+ + peptid + 2.2426 Phosphate + 0.48358 UDP + 0.48358 UMP in the cytosol. PEPTIDOGLYCAN_Ass, no gene assigned.
- 3 MethyL 2-oxobutanoate + L_Alanine → Pyruvate + L_Valine in the cytosol. Valine-pyruvate aminotransferase, encoded by cg3149.
- 1.3527 L_Alanine + 0.38519 L_Arginine + 0.39281 L_Asparagine + 0.39281 L_Aspartate + 40.0656 ATP + 0.089437 L_Cysteine + 0.69314 L_Glutamine + 1.1139 L_Glutamate + 0.71651 Glycine + 30.7601 H2O + 0.13619 L_Histidine + 0.38316 L_Isoleucine + 0.71347 L_Leucine + 0.37909 L_Lysine + 0.15347 L_Methionine + 0.26018 L_Phenylalanine + 0.32319 L_Proline + 0.498 L_Serine + 0.5539 L_Threonine + 0.055899 L_Tryptophan + 0.15753 L_Tyrosine + 0.55492 L_Valine → 40.0656 ADP + 40.0656 H+ + 40.0656 Phosphate + protein in the cytosol. PROTEIN, no gene assigned.
- GTP + D_Mannose 1-phosphate → GDP D mannose + Diphosphate in the cytosol. mannose-1-phosphate guanylyltransferase, encoded by cg0849. Closed in the default model.
- 2 MethyL 3-oxopropanoate + CoA + H2O + NAD+ → Bicarbonate + NADH + PropanoyL_CoA in the cytosol. methylmalonate_Semialdehyde dehydrogenase, encoded by cg0199 or cg0355. Closed in the default model.
- ATP + Bicarbonate + PropanoyL_CoA → ADP + H+ + (S) MethylmalonyL CoA + Phosphate in the cytosol. PropanoyL_CoA:carbon_Dioxide ligase (ADP-forming), encoded by cg0811. Closed in the default model.
- H+ + alpha_D_Ribose 5-phosphate + UTP → Diphosphate + udpara in the cytosol. UDPARA, no gene assigned.
- 6.6402 udpara + 0.71115 UDPgalactose → arabino + 7.3514 UDP in the cytosol. ARABINOGALACTAN_Ass, no gene assigned.
- D_Fructose + H+ + NADH → D_Mannitol + NAD+ in the cytosol. mannitol 2_Dehydrogenase, encoded by cg0143. Closed in the default model.
- Dihydroxyacetone + Phosphate → Dihydroxyacetone phosphate + H2O in the cytosol. dihydroxyacetone phosphate phosphatase, no gene assigned. Closed in the default model.
- ATP + Dihydroxyacetone → ADP + Dihydroxyacetone phosphate in the cytosol. dihydroxyacetone phosphate phosphatase2, no gene assigned. Closed in the default model.
- Creatinine + H2O → Ammonia + N_Methylhydantoin in the cytosol. Creatinine deaminase, encoded by cg0104. Closed in the default model.
- H2O + Urea → CO2 + 2 Ammonium in the cytosol. urea amidohydrolase, encoded by cg0113 and cg0114 and cg0115. Closed in the default model.
- ATP + Biotin + H+ → BiotinyL_5-AMP + Diphosphate in the cytosol. Biotin:CoA ligase (AMP-forming), no gene assigned. Closed in the default model.
- Apo-[carboxylase] + BiotinyL_5-AMP → AMP + Holo-[carboxylase] + H+ in the cytosol. BiotinyL_5'-AMP:apo-[carboxylase] ligase (AMP-forming), no gene assigned. Closed in the default model.
- H+ + NADPH + UDP-N-acetyl-3-O-(1-carboxyvinyl)-D-glucosamine → NADP+ + UDP-N-acetylmuramate in the cytosol. UDP-N-acetylmuramate dehydrogenase, encoded by cg0423 and cg0476.
- Glycolate + O2 → Glyoxylate + Hydrogen peroxide in the cytosol. glycolate oxidase, encoded by cg2543. Closed in the default model.
- CoA + Malonate semialdehyde + NAD+ → AcetyL_CoA + CO2 + NADH in the cytosol. malonate_Semialdehyde dehydrogenase, encoded by cg0199 or cg0355. Closed in the default model.
- AcetyL_CoA + carboxybiotin-carboxyL_carrier protein → Holo-[carboxylase] + MalonyL_CoA in the cytosol. AcetyL_CoA carboxylase, no gene assigned. Closed in the default model.
- 0.12386 AcetyL_CoA + 0.099086 S-AdenosyL L methionine + 0.000887 Biotin + 0.099086 chorismate + 0.074314 CoA + 0.013872 MalonyL_CoA + 0.79269 NAD+ + 0.019817 NADH + 0.049543 NADP+ + 0.14863 NADPH + 0.099086 Pyridoxal 5'-phosphate + 0.043598 SuccinyL_CoA + 0.024558 Undecaprenyl diphosphate → soluble_pool in the cytosol. SOL_POOL, no gene assigned.
- Glyceraldehyde 3-phosphate + L_Glutamine + alpha_D_Ribose 5-phosphate → L_Glutamate + 3 H2O + H+ + Phosphate + Pyridoxal 5'-phosphate in the cytosol. pyridoxal 5'-phosphate synthase, encoded by cg0898 and cg0899.
- N2-AcetyL L ornithine + L_Glutamate ⇌ N-AcetyL L glutamate + Ornithine in the cytosol. glutamate N-acetyltransferase, encoded by cg1581.
- Ornithine → Ammonia + L_Proline in the cytosol. ornithine cyclase, encoded by cg1784. Closed in the default model.
- dTDP-4 Dehydro-6 Deoxy D glucose → dTDP-4 Dehydro-6 Deoxy L mannose in the cytosol. dTDP-4_Dehydrorhamnose 3,5-epimerase, encoded by cg0402. Closed in the default model.
- 2-Oxoglutarate + tau → 2_Sulfoacetaldehyde + L_Glutamate in the cytosol. taurine aminotransferase, encoded by cg2680 or cg0250. Closed in the default model.
- → Zinc in the extracellular space. Zinc exchange, encoded by cg0041 or cg1447.
- 5-Formyltetrahydrofolate + ATP → ADP + 5,10_Methylenetetrahydrofolate + Phosphate in the cytosol. 5-formyltetrahydrofolate cyclo_Ligase, encoded by cg1003. Closed in the default model.
- dUMP + H+ + 5,10_Methylenetetrahydrofolate + NADPH → dTMP + NADP+ + 5,6,7,8-Tetrahydrofolate in the cytosol. thymidylate synthase2, encoded by cg2162.
- 4.4671 ATP + 0.75257 dAMP + 0.87632 dCMP + 0.87632 dGMP + 0.75257 dTMP + 1.2103 H2O → 4.4671 AMP + DNA + 4.4671 H+ + 4.4671 Diphosphate in the cytosol. DNA, no gene assigned.
- H2O + Phosphonate → H2 + Phosphate in the cytosol. Phosphonate hydrogenase, encoded by cg2700. Closed in the default model.
- Oxidized ferredoxin + 3 H2O + Hydrogen sulfide → 6 Reduced ferredoxin + 6 H+ + Sulfite in the cytosol. sulfite reductase, encoded by cg3118. Closed in the default model.
- Adenosine 5'-phosphosulfate + Reduced thioredoxin → AMP + 2 H+ + Sulfite + Oxidized thioredoxin in the cytosol. SO3TRDRD, no gene assigned.
- myo-Inositol + NAD+ → 2-Inosose + H+ + NADH in the cytosol. myo-inositol 2_Dehydrogenase, encoded by cg0204 or cg2313 or cg3391 or cg3392. Closed in the default model.
- 2-Inosose → H2O + 3D (3,5/4)-Trihydroxycyclohexane-1,2 Dione in the cytosol. myo-inosose-2 dehydratase, encoded by cg0203. Closed in the default model.
- H2O + 3D (3,5/4)-Trihydroxycyclohexane-1,2 Dione → 5 Deoxy D glucuronate in the cytosol. THcHDO hydrolase, encoded by cg0202. Closed in the default model.
- 5 Deoxy D glucuronate → 5 Dehydro-2 Deoxy D gluconate in the cytosol. 5_Deoxy-glucuronate isomerase, encoded by cg0201. Closed in the default model.
- ATP + 5 Dehydro-2 Deoxy D gluconate → 6-Phospho-5 Dehydro-2 Deoxy D gluconate + ADP in the cytosol. 5 Dehydro-2 Deoxygluconokinase, encoded by cg0197. Closed in the default model.
- O-AcetyL L homoserine + Methanethiol → Acetate + L_Homocysteine in the cytosol. O-acetylhomoserine aminocarboxypropyltransferase, encoded by cg0755. Closed in the default model.
- Guanosine + H2O → Guanine + D_Ribose in the cytosol. GSNHYDROLASE, encoded by cg1294 or cg1295.
- 1-(2-Carboxyphenylamino)-1_Deoxy_D_ribulose 5-phosphate → C'-(3-Indolyl)-glycerol 3-phosphate + CO2 + H2O in the cytosol. indoleglycerol phosphate synthetase, encoded by cg3362.
- Glycerol 3-phosphate + 0.004 cis-hexadec-9-enoyL_[acyL_carrier protein] (n-C16:1) + 0.004 MyristoyL_ACP (n-C14:0ACP) + 0.01 OctadecanoyL_ACP (n-C18:0ACP) + 0.544 cis-octadec-11-enoyL_[acyL_carrier protein] (n-C18:1) + 0.438 PalmitoyL_ACP (n-C16:0ACP) → 1 Acyl sn glycerol 3 phosphate C1920H3622O700P100 + acyl carrier protein in the cytosol. AGPSC, no gene assigned.
- 1 Acyl sn glycerol 3 phosphate C1920H3622O700P100 + 0.004 cis-hexadec-9-enoyL_[acyL_carrier protein] (n-C16:1) + 0.004 MyristoyL_ACP (n-C14:0ACP) + 0.01 OctadecanoyL_ACP (n-C18:0ACP) + 0.544 cis-octadec-11-enoyL_[acyL_carrier protein] (n-C18:1) + 0.438 PalmitoyL_ACP (n-C16:0ACP) → acyl carrier protein + phosphatidate in the cytosol. PA, no gene assigned.
- CTP + phosphatidate → CDPdiacylglycerol + Diphosphate in the cytosol. CDPDAG, no gene assigned.
- CDPdiacylglycerol + Glycerol 3-phosphate → apg + CMP in the cytosol. APG, no gene assigned.
- apg → Cardiolipin + Glycerol + Phosphate in the cytosol. CLPN, no gene assigned.
- 1.0585 apg + 0.0065396 Cardiolipin + 0.03083 phosphatidate + 0.060725 pim + 0.039238 pit → phosph in the cytosol. PHOSPHOLIPID_Ass, no gene assigned.
- CDPdiacylglycerol → pit in the cytosol. PIT, no gene assigned.
- pit → pim in the cytosol. PIM, no gene assigned.
- 0.012 cis-hexadec-9-enoyL_[acyL_carrier protein] (n-C16:1) + 0.007 MyristoyL_ACP (n-C14:0ACP) + 0.009 OctadecanoyL_ACP (n-C18:0ACP) + 0.521 cis-octadec-11-enoyL_[acyL_carrier protein] (n-C18:1) + 0.437 PalmitoyL_ACP (n-C16:0ACP) + 0.014 cis-tetradec-7-enoyL_[acyL_carrier protein] (n-C14:1) → acyl carrier protein + freemyco in the cytosol. FREEMYCOLICACID_Ass, no gene assigned.
- 0.54282 Calcium + 0.54282 Chloride + 0.002624 Co2+ + 0.073913 Cu2+ + 0.70023 Fe2+ + 0.81422 Fe3+ + 20.3556 potassium + 0.90469 magnesium + 0.072104 Mn2+ + 0.033655 nickel + 0.45235 Sulfate + 0.035554 Zinc → ions in the cytosol. IONS, no gene assigned.
- 1.9309 ATP + 0.6972 CTP + 1.0161 GTP + 0.7062 UTP → 1.243 ADP + 1.8644 H2O + 1.243 H+ + 3.1074 Diphosphate + RNA c in the cytosol. RNA, no gene assigned.
- L_Tryptophan → tryptamine + CO2 in the cytosol. CrTdc, no gene assigned.
- tryptamine + 2 NADPH + O2 → 4-Hydroxytryptamine + 2 NADP+ + H2O in the cytosol. psiH, no gene assigned.
- 4-Hydroxytryptamine + ATP → Norbaeocystin + ADP in the cytosol. psiK, no gene assigned.
- Norbaeocystin + S-AdenosyL L methionine → Baeocystin + S-AdenosyL L homocysteine in the cytosol. psiM, no gene assigned.
- Baeocystin + S-AdenosyL L methionine → Psilocybin + S-AdenosyL L homocysteine in the cytosol. psiM2, no gene assigned.